A KEGG organism pathway
Organism: Wolbachia endosymbiont of Drosophila innubila (Prokaryotes > Bacteria > Alphaproteobacteria > Wolbachia)
Derived from the reference map by orthology, which does not show that the pathway is active here.

[Reaction sequence 1]
1) (S)-Malate <=> Pyruvate + CO2. (S)-Malate + NADP+ <=> Pyruvate + CO2 + NADPH + H+ (R00216, EC 1.1.1.40). Catalysed by malate dehydrogenase (oxaloacetate-decarboxylating)(NADP+): J4T77_01220.
2) Pyruvate => Phosphoenolpyruvate. ATP + Pyruvate + Orthophosphate <=> AMP + Phosphoenolpyruvate + Diphosphate (R00206, EC 2.7.9.1). Catalysed by pyruvate, orthophosphate dikinase: ppdK (J4T77_03130).

[Reaction sequence 2 (genes listed for only part of it)]
1) CO2 + D-Ribulose 1,5-bisphosphate => 3-Phospho-D-glycerate. Reaction R00024. No gene is listed for this step.
2) 3-Phospho-D-glycerate => 3-Phospho-D-glyceroyl phosphate. ATP + 3-Phospho-D-glycerate <=> ADP + 3-Phospho-D-glyceroyl phosphate (R01512, EC 2.7.2.3). Catalysed by phosphoglycerate kinase: J4T77_05940.
3) 3-Phospho-D-glyceroyl phosphate => D-Glyceraldehyde 3-phosphate. D-Glyceraldehyde 3-phosphate + Orthophosphate + NAD+ <=> 3-Phospho-D-glyceroyl phosphate + NADH + H+ (R01061, EC 1.2.1.12). Catalysed by glyceraldehyde 3-phosphate dehydrogenase (phosphorylating): J4T77_01400.
4) D-Glyceraldehyde 3-phosphate <=> Glycerone phosphate (R01015, EC 5.3.1.1). Catalysed by triosephosphate isomerase (TIM): J4T77_00450.
5) D-Glyceraldehyde 3-phosphate + Glycerone phosphate => D-Fructose 1,6-bisphosphate. D-Fructose 1,6-bisphosphate <=> Glycerone phosphate + D-Glyceraldehyde 3-phosphate (R01068, EC 4.1.2.13). Catalysed by fructose-bisphosphate aldolase, class I: J4T77_06305.
6) D-Fructose 1,6-bisphosphate => D-Fructose 6-phosphate. D-Fructose 1,6-bisphosphate + H2O <=> D-Fructose 6-phosphate + Orthophosphate (R00762, EC 3.1.3.11). Catalysed by fructose-1,6-bisphosphatase II: glpX (J4T77_03120).
7) D-Fructose 6-phosphate + D-Glyceraldehyde 3-phosphate <=> D-Erythrose 4-phosphate + D-Xylulose 5-phosphate (R01067, EC 2.2.1.1). Catalysed by transketolase: tkt (J4T77_01785).
8) D-Erythrose 4-phosphate + Glycerone phosphate => Sedoheptulose 1,7-bisphosphate. Sedoheptulose 1,7-bisphosphate <=> Glycerone phosphate + D-Erythrose 4-phosphate (R01829, EC 4.1.2.13). Catalysed by fructose-bisphosphate aldolase, class I: J4T77_06305.
9) From the product of step 7: D-Erythrose 4-phosphate + D-Fructose 6-phosphate => Sedoheptulose 7-phosphate + D-Glyceraldehyde 3-phosphate. Sedoheptulose 7-phosphate + D-Glyceraldehyde 3-phosphate <=> D-Erythrose 4-phosphate + D-Fructose 6-phosphate (R08575, EC 2.2.1.2). Catalysed by transaldolase: fsa (J4T77_02465).
10) From the product of step 8: Sedoheptulose 1,7-bisphosphate => Sedoheptulose 7-phosphate. Reaction R01845. No gene is listed for this step.
11) Sedoheptulose 7-phosphate + D-Glyceraldehyde 3-phosphate <=> D-Ribose 5-phosphate + D-Xylulose 5-phosphate (R01641, EC 2.2.1.1). Catalysed by transketolase: tkt.
12) D-Ribose 5-phosphate => D-Ribulose 5-phosphate. Reaction R01056. No gene is listed for this step.
13) From the product of step 11: D-Xylulose 5-phosphate => D-Ribulose 5-phosphate. D-Ribulose 5-phosphate <=> D-Xylulose 5-phosphate (R01529, EC 5.1.3.1). Catalysed by ribulose-phosphate 3-epimerase: J4T77_03595.
14) D-Ribulose 5-phosphate => D-Ribulose 1,5-bisphosphate. Reaction R01523. No gene is listed for this step.

[Further reactions]
- Oxaloacetate => (S)-Malate. (S)-Malate + NAD+ <=> Oxaloacetate + NADH + H+ (R00342, EC 1.1.1.37). Catalysed by malate dehydrogenase: mdh (J4T77_04900).

This pathway is Carbon fixation in photosynthetic organisms - Wolbachia endosymbiont of Drosophila innubila.
KEGG pathway weh00710
Class: Metabolism > Energy metabolism

[Modules complete in this genome]
- CAM (Crassulacean acid metabolism), light (M00169)
